Pathway: Metabolic pathways - Lepeophtheirus salmonis (salmon louse) (part 9 of 9)
KEGG pathway lsm01100
Organism: Lepeophtheirus salmonis (salmon louse) (Eukaryotes > Animals > other Arthropods > Crustaceans)
Projected from a reference pathway through KEGG orthologs, so not all of it need apply to this organism.

## Further reactions
* Protein lysine <=> Protein N6-methyl-L-lysine. Protein lysine + S-Adenosyl-L-methionine <=> Protein N6-methyl-L-lysine + S-Adenosyl-L-homocysteine (R03875, EC 2.1.1.354, 2.1.1.355, 2.1.1.356, 2.1.1.357, 2.1.1.359, 2.1.1.360, 2.1.1.361, 2.1.1.364, 2.1.1.367). Catalysed by [histone H3]-lysine4 N-trimethyltransferase MLL3: 121132249; [histone H3]-lysine4 N-trimethyltransferase MLL5: 121122613; [histone H3]-lysine9 N-trimethyltransferase SUV39H: 121116114; [histone H3]-lysine9 N-trimethyltransferase EHMT: G9a (121132035); [histone H3]-lysine4 N-trimethyltransferase SETD1: Set1 (121128646); [histone H3]-lysine36 N-trimethyltransferase: Set2 (121122210); [histone H3]-lysine36 N-dimethyltransferase NSD2: NSD (121119812); [histone H3]-lysine4/36 N-trimethyltransferase SMYD: 121118067, 121121284, 121121943, 121122982, 121124772, 121125482, 121131013, 121131517; [histone H3]-lysine79 N-trimethyltransferase: 121119474; [histone H4]-lysine20 N-methyltransferase SETD8: Set8 (121127499); [histone H3]-lysine27 N-trimethyltransferase EZH2: E(z) (121115248); [histone H3]-lysine4 N-methyltransferase: 121115289, 121115290, 121115291, 121115870, 121116800, 121119313, 121119989, 121121197, 121121404, 121121906, 121122188, 121123424, 121124562, 121125595, 121126320, 121126321; [histone H3]-lysine36 N-dimethyltransferase SETMAR: 121124763; [histone H3]-lysine9 N-methyltransferase: ham (121124317).
* Protein N6-methyl-L-lysine <=> Protein N6,N6-dimethyl-L-lysine. S-Adenosyl-L-methionine + Protein N6-methyl-L-lysine <=> S-Adenosyl-L-homocysteine + Protein N6,N6-dimethyl-L-lysine (R04866, EC 2.1.1.354, 2.1.1.355, 2.1.1.356, 2.1.1.357, 2.1.1.359, 2.1.1.360, 2.1.1.362). Catalysed by [histone H3]-lysine4 N-trimethyltransferase MLL3: 121132249; [histone H3]-lysine4 N-trimethyltransferase MLL5: 121122613; [histone H3]-lysine9 N-trimethyltransferase SUV39H: 121116114; [histone H3]-lysine9 N-trimethyltransferase EHMT: G9a; [histone H3]-lysine4 N-trimethyltransferase SETD1: Set1; [histone H3]-lysine36 N-trimethyltransferase: Set2; [histone H3]-lysine36 N-dimethyltransferase NSD2: NSD; [histone H3]-lysine4/36 N-trimethyltransferase SMYD: 121118067, 121121284, 121121943, 121122982, 121124772, 121125482, 121131013, 121131517; [histone H3]-lysine79 N-trimethyltransferase: 121119474; [histone H4]-N-methyl-L-lysine20 N-methyltransferase: 121121046; [histone H3]-lysine27 N-trimethyltransferase EZH2: E(z); [histone H3]-lysine36 N-dimethyltransferase SETMAR: 121124763.
* Protein N6,N6-dimethyl-L-lysine <=> Protein N6,N6,N6-trimethyl-L-lysine. S-Adenosyl-L-methionine + Protein N6,N6-dimethyl-L-lysine <=> S-Adenosyl-L-homocysteine + Protein N6,N6,N6-trimethyl-L-lysine (R04867, EC 2.1.1.354, 2.1.1.355, 2.1.1.356, 2.1.1.359, 2.1.1.360, 2.1.1.366). Catalysed by [histone H3]-lysine4 N-trimethyltransferase MLL3: 121132249; [histone H3]-lysine4 N-trimethyltransferase MLL5: 121122613; [histone H3]-lysine9 N-trimethyltransferase SUV39H: 121116114; [histone H3]-lysine9 N-trimethyltransferase EHMT: G9a; [histone H3]-N6,N6-dimethyl-lysine9 N-methyltransferase: egg (121123621); [histone H3]-lysine4 N-trimethyltransferase SETD1: Set1; [histone H3]-lysine36 N-trimethyltransferase: Set2; [histone H3]-lysine36 N-dimethyltransferase NSD2: NSD; [histone H3]-lysine4/36 N-trimethyltransferase SMYD: 121118067, 121121284, 121121943, 121122982, 121124772, 121125482, 121131013, 121131517; [histone H3]-lysine79 N-trimethyltransferase: 121119474; [histone H3]-lysine27 N-trimethyltransferase EZH2: E(z).
* Glutaminyl-tRNA <=> L-Glutamyl-tRNA(Gln). Glutaminyl-tRNA + L-Glutamate + Orthophosphate + ADP <=> L-Glutamyl-tRNA(Gln) + L-Glutamine + ATP + H2O (R03905, EC 6.3.5.7). Catalysed by aspartyl-tRNA(Asn)/glutamyl-tRNA(Gln) amidotransferase subunit A: GatA (121124253); aspartyl-tRNA(Asn)/glutamyl-tRNA(Gln) amidotransferase subunit B: GatB (121119958).
* 3-Hydroxyisovaleryl-CoA <=> 3-Methylcrotonyl-CoA. 3-Hydroxyisovaleryl-CoA <=> 3-Methylcrotonyl-CoA + H2O (R04137, EC 4.2.1.17). Catalysed by enoyl-CoA hydratase: Echs1; enoyl-CoA hydratase / long-chain 3-hydroxyacyl-CoA dehydrogenase: 121122786.
* 2-Acyl-1-alkyl-sn-glycero-3-phosphate <=> 1-Alkyl-2-acylglycerol. 2-Acyl-1-alkyl-sn-glycero-3-phosphate + H2O <=> 1-Alkyl-2-acylglycerol + Orthophosphate (R04162, EC 3.1.3.4). Catalysed by phospholipid phosphatase: 121114066, 121118065, 121121161, 121125857.
* Globoside <=> alpha-D-Galactosyl-(1->4)-beta-D-galactosyl-(1->4)-beta-D-glucosyl-(1<->1)-ceramide. alpha-D-Galactosyl-(1->4)-beta-D-galactosyl-(1->4)-beta-D-glucosyl-(1<->1)-ceramide + N-Acetyl-D-galactosamine <=> Globoside + H2O (R04184, EC 3.2.1.52). Catalysed by hexosaminidase: 121113680, 121115786, 121124347.
* (2S,3S)-3-Hydroxy-2-methylbutanoyl-CoA <=> 2-Methylacetoacetyl-CoA. (2S,3S)-3-Hydroxy-2-methylbutanoyl-CoA + NAD+ <=> 2-Methylacetoacetyl-CoA + NADH + H+ (R04203, EC 1.1.1.178, 1.1.1.35). Catalysed by 3-hydroxyacyl-CoA dehydrogenase: 121130319; 3-hydroxyacyl-CoA dehydrogenase / 3-hydroxy-2-methylbutyryl-CoA dehydrogenase: scu (121119093).
* (2S,3S)-3-Hydroxy-2-methylbutanoyl-CoA <=> 2-Methylbut-2-enoyl-CoA. (2S,3S)-3-Hydroxy-2-methylbutanoyl-CoA <=> 2-Methylbut-2-enoyl-CoA + H2O (R04204, EC 4.2.1.17). Catalysed by enoyl-CoA hydratase: Echs1; enoyl-CoA hydratase / long-chain 3-hydroxyacyl-CoA dehydrogenase: 121122786.
* 2-Methylbut-2-enoyl-CoA <=> (S)-2-Methylbutanoyl-CoA. (S)-2-Methylbutanoyl-CoA + Acceptor <=> 2-Methylbut-2-enoyl-CoA + Reduced acceptor (R03172, EC 1.3.8.1). Catalysed by butyryl-CoA dehydrogenase: Arc42.
* 2-Aminoethylphosphonate <=> CMP-2-aminoethylphosphonate. CTP + 2-Aminoethylphosphonate <=> Diphosphate + CMP-2-aminoethylphosphonate (R04247, EC 2.7.7.14). Catalysed by ethanolamine-phosphate cytidylyltransferase: Pect.
* CMP-2-aminoethylphosphonate <=> Diacylglyceryl-2-aminoethylphosphonate. CMP-2-aminoethylphosphonate + 1,2-Diacyl-sn-glycerol <=> CMP + Diacylglyceryl-2-aminoethylphosphonate (R04920, EC 2.7.8.1). Catalysed by ethanolaminephosphotransferase: bbc, 121121410.
* O-1-Alk-1-enyl-2-acyl-sn-glycero-3-phosphoethanolamine <=> 1-Alkenyl-2-acylglycerol. O-1-Alk-1-enyl-2-acyl-sn-glycero-3-phosphoethanolamine + CMP <=> 1-Alkenyl-2-acylglycerol + CDP-ethanolamine (R07384, EC 2.7.8.1). Catalysed by ethanolaminephosphotransferase: bbc, 121121410.
* O-1-Alk-1-enyl-2-acyl-sn-glycero-3-phosphoethanolamine <=> 2-Acyl-1-(1-alkenyl)-sn-glycero-3-phosphate. O-1-Alk-1-enyl-2-acyl-sn-glycero-3-phosphoethanolamine + H2O <=> 2-Acyl-1-(1-alkenyl)-sn-glycero-3-phosphate + Ethanolamine (R07385, EC 3.1.4.4). Catalysed by phospholipase D1/2: 121118819, 121119381, 121120585, 121126506.
* Phosphatidylinositol-3,4,5-trisphosphate <=> 1-Phosphatidyl-D-myo-inositol 4,5-bisphosphate. Phosphatidylinositol-3,4,5-trisphosphate + H2O <=> 1-Phosphatidyl-D-myo-inositol 4,5-bisphosphate + Orthophosphate (R04513, EC 3.1.3.67). Catalysed by phosphatidylinositol-3,4,5-trisphosphate 3-phosphatase and dual-specificity protein phosphatase PTEN: 121123901.
* Phosphatidylinositol-3,4,5-trisphosphate <=> 1-Phosphatidyl-D-myo-inositol 4,5-bisphosphate. ATP + 1-Phosphatidyl-D-myo-inositol 4,5-bisphosphate <=> ADP + Phosphatidylinositol-3,4,5-trisphosphate (R04545, EC 2.7.1.153). Catalysed by phosphatidylinositol-4,5-bisphosphate 3-kinase catalytic subunit alpha/beta/delta: Pi3K92E (121125791).
* D-Galactosyl-N-acetyl-D-galactosaminyl-(N-acetylneuraminyl)-D-galactosyl-D-glucosylceramide <=> N-Acetyl-D-galactosaminyl-(N-acetylneuraminyl)-D-galactosyl-D-glucosylceramide. D-Galactosyl-N-acetyl-D-galactosaminyl-(N-acetylneuraminyl)-D-galactosyl-D-glucosylceramide + H2O <=> N-Acetyl-D-galactosaminyl-(N-acetylneuraminyl)-D-galactosyl-D-glucosylceramide + D-Galactose (R04633, EC 3.2.1.23). Catalysed by beta-galactosidase: Ect3.
* N-Acetyl-D-galactosaminyl-(N-acetylneuraminyl)-D-galactosyl-D-glucosylceramide <=> GM3. N-Acetyl-D-galactosaminyl-(N-acetylneuraminyl)-D-galactosyl-D-glucosylceramide + H2O <=> GM3 + N-Acetyl-D-galactosamine (R04586, EC 3.2.1.52). Catalysed by hexosaminidase: 121113680, 121115786, 121124347.
* 5-Hydroxyindoleacetaldehyde <=> 5-Hydroxyindoleacetate. 5-Hydroxyindoleacetaldehyde + NAD+ + H2O <=> 5-Hydroxyindoleacetate + H+ + NADH (R04903, EC 1.2.1.3). Catalysed by aldehyde dehydrogenase (NAD+): 121118107, 121125822, 121125953, 121125955, Aldh; aldehyde dehydrogenase family 9 member A1: 121116498; aldehyde dehydrogenase family 7 member A1: Aldh7A1.
* 5-Hydroxykynurenamine <=> 5-Hydroxykynurenine. 5-Hydroxykynurenamine + CO2 <=> 5-Hydroxykynurenine (R04909, EC 4.1.1.28). Catalysed by aromatic-L-amino-acid/L-tryptophan decarboxylase: Ddc.
* Se-Methyl-L-selenocysteine <=> Methaneselenol. Se-Methyl-L-selenocysteine + H2O <=> Pyruvate + Ammonia + Methaneselenol (R09366, EC 4.4.1.1, 4.4.1.13). Catalysed by kynurenine---oxoglutarate transaminase / cysteine-S-conjugate beta-lyase / glutamine---phenylpyruvate transaminase: Kyat; cystathionine gamma-lyase: Cth.
* L-Selenocystathionine <=> Selenohomocysteine. L-Selenocystathionine + H2O <=> Selenohomocysteine + Ammonia + Pyruvate (R04941, EC 4.4.1.13). Catalysed by kynurenine---oxoglutarate transaminase / cysteine-S-conjugate beta-lyase / glutamine---phenylpyruvate transaminase: Kyat.
* L-Selenomethionine <=> Methaneselenol. L-Selenomethionine + H2O <=> Methaneselenol + Ammonia + 2-Oxobutanoate (R04770, EC 4.4.1.1). Catalysed by cystathionine gamma-lyase: Cth.
* L-Selenomethionine <=> Selenomethionyl-tRNA(Met). ATP + L-Selenomethionine + tRNA(Met) <=> AMP + Diphosphate + Selenomethionyl-tRNA(Met) (R04773, EC 6.1.1.10). Catalysed by methionyl-tRNA synthetase: MetRS (121122842), MetRS-m (121129823).
* D-Urobilinogen <=> Bilirubin beta-diglucuronide. Bilirubin beta-diglucuronide + 2 H2O + 3 Reduced acceptor <=> D-Urobilinogen + 2 D-Glucuronate + 3 Acceptor (R04979, EC 3.2.1.31). Catalysed by beta-glucuronidase: 121118178.
* GA1 <=> GA2. GA1 + H2O <=> GA2 + D-Galactose (R05112, EC 3.2.1.23). Catalysed by beta-galactosidase: Ect3.
* GA2 <=> Lactosylceramide. GA2 + H2O <=> Lactosylceramide + N-Acetyl-D-galactosamine (R03492, EC 3.2.1.52). Catalysed by hexosaminidase: 121113680, 121115786, 121124347.
* trans-3-Chloroacrylic acid <=> trans-3-Chloroallyl aldehyde. trans-3-Chloroallyl aldehyde + H2O <=> trans-3-Chloroacrylic acid + 2 H+ (R05237, EC 1.2.1.3). Catalysed by aldehyde dehydrogenase (NAD+): 121118107, 121125822, 121125953, 121125955, Aldh.
* cis-3-Chloroacrylic acid <=> cis-3-Chloroallyl aldehyde. cis-3-Chloroallyl aldehyde + H2O <=> cis-3-Chloroacrylic acid + 2 H+ (R05238, EC 1.2.1.3). Catalysed by aldehyde dehydrogenase (NAD+): 121118107, 121125822, 121125953, 121125955, Aldh.
* Chloroacetic acid <=> Chloroacetaldehyde. Chloroacetaldehyde + NAD+ + H2O <=> Chloroacetic acid + NADH + H+ (R05286, EC 1.2.1.3). Catalysed by aldehyde dehydrogenase (NAD+): 121118107, 121125822, 121125953, 121125955, Aldh.
* Forssman antigen <=> Globoside. H2O + Forssman antigen <=> N-Acetyl-D-galactosamine + Globoside (R05966, EC 3.2.1.49). Catalysed by alpha-N-acetylgalactosaminidase: 121117202, 121132043.
* Globo-H <=> Galactosylgloboside. GDP-L-fucose + Galactosylgloboside <=> GDP + Globo-H (R05968, EC 2.4.1.69). Catalysed by galactoside 2-L-fucosyltransferase 1/2: 121114872, 121115871, 121117554, 121124525.
* Sialyl-3-paragloboside <=> IV3NeuAc,III3Fuc-nLc4Cer. GDP-L-fucose + Sialyl-3-paragloboside <=> GDP + IV3NeuAc,III3Fuc-nLc4Cer (R06075, EC 2.4.1.-). Catalysed by galactoside alpha-1,3-fucosyltransferase 7: 121129554.
* L-Allothreonine <=> Glycine. L-Allothreonine <=> Glycine + Acetaldehyde (R06171, EC 4.1.2.48). Catalysed by threonine aldolase: 121123708.
* Gal-TypeIIA glycolipid <=> Type IIIH glycolipid. GDP-L-fucose + Gal-TypeIIA glycolipid <=> GDP + Type IIIH glycolipid (R06031, EC 2.4.1.69). Catalysed by galactoside 2-L-fucosyltransferase 1/2: 121114872, 121115871, 121117554, 121124525.
* 11H-14,15-EETA <=> 15(S)-HPETE. 15(S)-HPETE <=> 11H-14,15-EETA (R07043, EC 1.14.14.1). Catalysed by cytochrome P450 family 2 subfamily J: 121115047, 121119889, 121121717.
* 15(S)-HPETE <=> (15S)-15-Hydroxy-5,8,11-cis-13-trans-eicosatetraenoate. 2 Glutathione + 15(S)-HPETE <=> Glutathione disulfide + (15S)-15-Hydroxy-5,8,11-cis-13-trans-eicosatetraenoate + H2O (R07035, EC 1.11.1.12). Catalysed by phospholipid-hydroperoxide glutathione peroxidase: 121114086, 121131904.
* 15(S)-HPETE <=> 15H-11,12-EETA (R07042, EC 1.14.14.1). Catalysed by cytochrome P450 family 2 subfamily J: 121115047, 121119889, 121121717.
* 15H-11,12-EETA <=> 11,12,15-THETA. 15H-11,12-EETA + H2O <=> 11,12,15-THETA (R07044, EC 1.14.14.1). Catalysed by cytochrome P450 family 2 subfamily J: 121115047, 121119889, 121121717.
* 11H-14,15-EETA <=> 11,14,15-THETA. 11H-14,15-EETA + H2O <=> 11,14,15-THETA (R07045, EC 1.14.14.1). Catalysed by cytochrome P450 family 2 subfamily J: 121115047, 121119889, 121121717.
* 19(S)-HETE <=> Arachidonate. Arachidonate + [Reduced NADPH---hemoprotein reductase] + Oxygen <=> 19(S)-HETE + [Oxidized NADPH---hemoprotein reductase] + H2O (R07046, EC 1.14.14.1). Catalysed by cytochrome P450 family 2 subfamily J: 121115047, 121119889, 121121717.
* 9(10)-EpOME <=> Linoleate. Linoleate + Oxygen + NADPH + H+ <=> 9(10)-EpOME + NADP+ + H2O (R07055, EC 1.14.14.1). Catalysed by cytochrome P450 family 2 subfamily J: 121115047, 121119889, 121121717; cytochrome P450 family 3 subfamily A: 121115942, 121121551, 121122879.
* 12(13)-EpOME <=> Linoleate. Linoleate + Oxygen + NADPH + H+ <=> 12(13)-EpOME + NADP+ + H2O (R07056, EC 1.14.14.1). Catalysed by cytochrome P450 family 2 subfamily J: 121115047, 121119889, 121121717; cytochrome P450 family 3 subfamily A: 121115942, 121121551, 121122879.
* 1-(1-Alkenyl)-sn-glycero-3-phosphoethanolamine <=> O-1-Alk-1-enyl-2-acyl-sn-glycero-3-phosphoethanolamine. O-1-Alk-1-enyl-2-acyl-sn-glycero-3-phosphoethanolamine + H2O <=> 1-(1-Alkenyl)-sn-glycero-3-phosphoethanolamine + Carboxylate (R07379, EC 3.1.1.4). Catalysed by secretory phospholipase A2: 121121967, 121125902, GXIVsPLA2; cytosolic phospholipase A2: 121123077; calcium-independent phospholipase A2: 121114758.
* 1-(1-Alkenyl)-sn-glycero-3-phosphoethanolamine <=> 1-(1-Alkenyl)-sn-glycerol. 1-(1-Alkenyl)-sn-glycero-3-phosphoethanolamine + H2O <=> 1-(1-Alkenyl)-sn-glycerol + Ethanolamine phosphate (R07380, EC 3.1.4.-). Catalysed by ectonucleotide pyrophosphatase/phosphodiesterase family member 6: 121115732, 121127784.
* 9-cis-Retinol <=> 9-cis-Retinal. 9-cis-Retinol + NADP+ <=> 9-cis-Retinal + NADPH + H+ (R08383, EC 1.1.1.-). Catalysed by dehydrogenase/reductase SDR family member 4: 121129867; retinol dehydrogenase 12: 121122197, 121129427.
* N-Acetyl-D-galactosamine <=> N-Acetyl-alpha-D-galactosamine 1-phosphate. N-Acetyl-D-galactosamine + ATP <=> N-Acetyl-alpha-D-galactosamine 1-phosphate + ADP (R08967, EC 2.7.1.157). Catalysed by N-acetylgalactosamine kinase: 121114733.
* Phosphatidylinositol-3,4,5-trisphosphate <=> 1-Phosphatidyl-1D-myo-inositol 3,4-bisphosphate. Phosphatidylinositol-3,4,5-trisphosphate + H2O <=> 1-Phosphatidyl-1D-myo-inositol 3,4-bisphosphate + Orthophosphate (R09827, EC 3.1.3.36). Catalysed by inositol polyphosphate 5-phosphatase INPP5B/F: Ocrl; inositol polyphosphate 5-phosphatase INPP5E: INPP5E; synaptojanin: 121127533.
* Leukotriene C4 <=> Leukotriene D4. Leukotriene C4 + H2O <=> Leukotriene D4 + L-Glutamate (R09875, EC 3.4.19.14). Catalysed by gamma-glutamyltranspeptidase / glutathione hydrolase / leukotriene-C4 hydrolase: Ggt-1.
* 2,3-Epoxymenaquinone <=> Menaquinone. 2,3-Epoxymenaquinone + Dithiothreitol <=> Menaquinone + Oxidized dithiothreitol + H2O (R09992, EC 1.17.4.4). Catalysed by vitamin-K-epoxide reductase (warfarin-sensitive): Vkor.
* N-Acetylaspartylglutamylglutamate <=> N-Acetylaspartylglutamate. N-Acetylaspartylglutamylglutamate + H2O <=> N-Acetylaspartylglutamate + L-Glutamate (R10688, EC 3.4.17.21). Catalysed by glutamate carboxypeptidase II (folate hydrolase 1): 121126588.
* N-Acetylaspartylglutamate <=> N-Acetyl-L-aspartate. N-Acetylaspartylglutamate + H2O <=> N-Acetyl-L-aspartate + L-Glutamate (R10687, EC 3.4.17.21). Catalysed by glutamate carboxypeptidase II (folate hydrolase 1): 121126588.
* Very-long-chain (3R)-3-hydroxyacyl-CoA <=> Very-long-chain 3-oxoacyl-CoA. Very-long-chain (3R)-3-hydroxyacyl-CoA + NADP+ <=> Very-long-chain 3-oxoacyl-CoA + NADPH + H+ (R10826, EC 1.1.1.330). Catalysed by 17beta-estradiol 17-dehydrogenase / very-long-chain 3-oxoacyl-CoA reductase: 121118462, 121124085.
* Very-long-chain (3R)-3-hydroxyacyl-CoA <=> Very-long-chain trans-2,3-dehydroacyl-CoA. Very-long-chain (3R)-3-hydroxyacyl-CoA <=> Very-long-chain trans-2,3-dehydroacyl-CoA + H2O (R10827, EC 4.2.1.134). Catalysed by very-long-chain (3R)-3-hydroxyacyl-CoA dehydratase: 121119670, 121119671, Hacd2 (121121798).
* 1-Phosphatidyl-1D-myo-inositol 3,5-bisphosphate <=> 1-Phosphatidyl-1D-myo-inositol 5-phosphate. 1-Phosphatidyl-1D-myo-inositol 3,5-bisphosphate + H2O <=> 1-Phosphatidyl-1D-myo-inositol 5-phosphate + Orthophosphate (R10928, EC 3.1.3.95). Catalysed by myotubularin-related protein 1/2: 121117230; myotubularin-related protein 3/4: 121122759; myotubularin-related protein 6/7/8: Mtmr6 (121123997).
* (S)-2-Aminobutanoate <=> 2-Oxobutanoate. (S)-2-Aminobutanoate + 2-Oxoglutarate <=> 2-Oxobutanoate + L-Glutamate (R10991, EC 2.6.1.42). Catalysed by branched-chain amino acid aminotransferase: Bcat.
* (S)-2-Aminobutanoate <=> 2-Oxobutanoate. L-Alanine + 2-Oxobutanoate <=> Pyruvate + (S)-2-Aminobutanoate (R10992, EC 2.6.1.44). Catalysed by alanine-glyoxylate transaminase / (R)-3-amino-2-methylpropionate-pyruvate transaminase: 121119659.
* (S)-2-Aminobutanoate <=> gamma-L-Glutamyl-L-2-aminobutyrate. ATP + L-Glutamate + (S)-2-Aminobutanoate <=> ADP + Orthophosphate + gamma-L-Glutamyl-L-2-aminobutyrate (R10993, EC 6.3.2.2). Catalysed by glutamate---cysteine ligase catalytic subunit: Gclc; glutamate---cysteine ligase regulatory subunit: Gclm.
* gamma-L-Glutamyl-L-2-aminobutyrate <=> Ophthalmate. ATP + gamma-L-Glutamyl-L-2-aminobutyrate + Glycine <=> ADP + Orthophosphate + Ophthalmate (R10994, EC 6.3.2.3). Catalysed by glutathione synthase: 121124780.
* 1-Phosphatidyl-1D-myo-inositol 3,5-bisphosphate <=> 1-Phosphatidyl-1D-myo-inositol 3-phosphate. 1-Phosphatidyl-1D-myo-inositol 3,5-bisphosphate + H2O <=> 1-Phosphatidyl-1D-myo-inositol 3-phosphate + Orthophosphate (R12124, EC 3.1.3.-). Catalysed by phosphatidylinositol 3,5-bisphosphate 5-phosphatase: FIG4 (121123911).
* Polyprenol <=> Dolichol. Dolichol + NADP+ <=> Polyprenol + NADPH + H+ (R12299, EC 1.3.1.94). Catalysed by 3-oxo-5-alpha-steroid 4-dehydrogenase 3 / polyprenol reductase: 121123591.
* Dolichol <=> Dolichyl phosphate. CTP + Dolichol <=> CDP + Dolichyl phosphate (R01018, EC 2.7.1.108). Catalysed by dolichol kinase: Dolk (121130211).
* Dolichal <=> ditrans,polycis-Polyprenal. Dolichal + NADP+ <=> ditrans,polycis-Polyprenal + NADPH + H+ (R13444, EC 1.3.1.94). Catalysed by 3-oxo-5-alpha-steroid 4-dehydrogenase 3 / polyprenol reductase: 121123591.
* C22972 <=> C22966 + Hexadecanoic acid. C22972 + H2O <=> C22966 + Hexadecanoic acid (R12687, EC 3.-.-.-). Catalysed by GPI inositol-deacylase: PGAP1.
* Acyl-[acyl-carrier protein] + Malonyl-[acyl-carrier protein] <=> 3-Oxoacyl-[acyl-carrier protein] + CO2 + Acyl-carrier protein (R02768, EC 2.3.1.179). Catalysed by 3-oxoacyl-[acyl-carrier-protein] synthase II: 121120956.

## Other genes on the map
* RFeSP (121117806): cytochrome b-c1 complex subunit Rieske, mitochondrial [K00411; EC 7.1.1.8]
* Cyt-c1 (121117952): cytochrome c1, heme protein, mitochondrial [K00413]
* UQCR-C2 (121117823): cytochrome b-c1 complex subunit 2, mitochondrial [K00415]
* 121119848: cytochrome b-c1 complex subunit 2, mitochondrial [K00415]
* 121124028: cytochrome b-c1 complex subunit 7 [K00417]
* UQCR-Q (121131243): LOW QUALITY PROTEIN: cytochrome b-c1 complex subunit 8 [K00418]
* Hsepi (121117465): D-glucuronyl C5-epimerase [K01793; EC 5.1.3.17]
* 121114449: ATP synthase subunit b, mitochondrial [K02127]
* ATPsynC (121130213): uncharacterized protein ATPsynC [K02128]
* ATPsynF (121114659): putative ATP synthase subunit f, mitochondrial [K02130]
* 121118327: ATP synthase-coupling factor 6, mitochondrial [K02131]
* blw (121124083): ATP synthase subunit alpha, mitochondrial [K02132]
* ATPsynbeta (121114454): ATP synthase subunit beta, mitochondrial [K02133; EC 7.1.2.2]
* ATPsyndelta (121125097): ATP synthase subunit delta, mitochondrial [K02134]
* ATPsyngamma (121128429): ATP synthase subunit gamma, mitochondrial [K02136]
* ATPsynO (121129692): ATP synthase subunit O, mitochondrial [K02137]
* ATPsynD (121119785): ATP synthase subunit d, mitochondrial [K02138]
* 121125284: ATP synthase subunit g, mitochondrial [K02140]
* VhaSFD (121117703): V-type proton ATPase subunit H isoform X1 [K02144]
* 121132321: V-type proton ATPase catalytic subunit A [K02145; EC 7.1.2.2]
* VhaAC39-1 (121115301): V-type proton ATPase subunit d 1 [K02146]
* Vha55 (121118018): V-type proton ATPase subunit B [K02147]
* Vha44 (121119412): V-type proton ATPase subunit C [K02148]
* 121131603: V-type proton ATPase subunit D [K02149]
* Vha26 (121117384): V-type proton ATPase subunit E [K02150]
* Vha14-1 (121119834): V-type proton ATPase subunit F [K02151]
* Vha13 (121117153): V-type proton ATPase subunit G 1 [K02152]
* VhaM9.7-a (121125259): V-type proton ATPase subunit e 2 [K02153]
* 121117504: V-type proton ATPase 116 kDa subunit a 4 isoform X1 [K02154]
* Vha100-1 (121119352): V-type proton ATPase 116 kDa subunit a 1 isoform X1 [K02154]
* 121114209: V-type proton ATPase 16 kDa proteolipid subunit c [K02155]
* COX1 (67122592): cytochrome c oxidase subunit 1 [K02256; EC 7.1.1.9]
* Cox11 (121122469): LOW QUALITY PROTEIN: cytochrome c oxidase assembly protein COX11, mitochondrial [K02258]
* COX3 (67122593): cytochrome c oxidase subunit 3 [K02262]
* 121121302: cytochrome c oxidase subunit 4 isoform 1, mitochondrial [K02263]
* COX5A (121115824): cytochrome c oxidase subunit 5A, mitochondrial [K02264]
* 121115040: cytochrome c oxidase subunit 5B, mitochondrial isoform X1 [K02265]
* 121116112: cytochrome c oxidase subunit 6A2, mitochondrial [K02266]
* COX6B (121131898): uncharacterized protein COX6B [K02267]
* cype (121115794): cytochrome c oxidase subunit 6C-1 [K02268]
* 121114440: fucose mutarotase [K02431; EC 5.1.3.29]
* 121122885: glucosamine-6-phosphate deaminase [K02564; EC 3.5.99.6]
* sfl (121126850): bifunctional heparan sulfate N-deacetylase/N-sulfotransferase 4 isoform X1 [K02579; EC 3.5.1.-, 2.8.2.8]
* 121117033: acetyl-coenzyme A transporter 1 [K03372; EC 2.3.1.-]
* VhaPPA1-1 (121121785): V-type proton ATPase 21 kDa proteolipid subunit c'' [K03661]
* ND-18 (121124366): NADH dehydrogenase [ubiquinone] iron-sulfur protein 4, mitochondrial [K03937]
* ND-15 (121115293): uncharacterized protein ND-15 [K03938]
* ND-13A (121115744): NADH dehydrogenase [ubiquinone] iron-sulfur protein 6, mitochondrial [K03939]
* ND-13B (121125392): NADH dehydrogenase [ubiquinone] 1 alpha subcomplex subunit 5 [K03949]
* ND-B14 (121131912): NADH dehydrogenase [ubiquinone] 1 alpha subcomplex subunit 6 [K03950]
* 121118808: NADH dehydrogenase [ubiquinone] 1 alpha subcomplex subunit 7 [K03951]
* ND-19 (121122841): NADH dehydrogenase [ubiquinone] 1 alpha subcomplex subunit 8 [K03952]
* ND-39 (121117732): NADH dehydrogenase [ubiquinone] 1 alpha subcomplex subunit 9, mitochondrial [K03953]
* ND-42 (121129071): NADH dehydrogenase [ubiquinone] 1 alpha subcomplex subunit 10, mitochondrial [K03954]
* ND-ACP (121116459): acyl carrier protein, mitochondrial isoform X1 [K03955]
* 121124841: NADH dehydrogenase [ubiquinone] 1 beta subcomplex subunit 2, mitochondrial [K03958]
* ND-B12 (121128281): NADH dehydrogenase [ubiquinone] 1 beta subcomplex subunit 3 [K03959]
* ND-SGDH (121116810): NADH dehydrogenase [ubiquinone] 1 beta subcomplex subunit 5, mitochondrial [K03961]
* ND-B17 (121119082): uncharacterized protein ND-B17 [K03962]
* ND-B18 (121114633): NADH dehydrogenase [ubiquinone] 1 beta subcomplex subunit 7 [K03963]
* ND-ASHI (121127570): NADH dehydrogenase [ubiquinone] 1 beta subcomplex subunit 8, mitochondrial [K03964]
* ND-PDSW (121123133): NADH dehydrogenase [ubiquinone] 1 beta subcomplex subunit 10 [K03966]
* ND-B14.5B (121122567): uncharacterized protein ND-B14.5B [K03968]
* GAA1 (121114242): glycosylphosphatidylinositol anchor attachment 1 protein [K05289]
* 121128777: putative GPI-anchor transamidase [K05290]
* PIG-S (121115190): GPI transamidase component PIG-S [K05291]
* PIG-T (121124839): GPI transamidase component PIG-T [K05292]
* PIG-U (121122513): phosphatidylinositol glycan anchor biosynthesis class U protein [K05293]
* 121128037: cytochrome c [K08738]
* ND-B17.2 (121114214): probable NADH dehydrogenase [ubiquinone] 1 alpha subcomplex subunit 12 [K11352]
* ND-B16.6 (121115941): NADH dehydrogenase [ubiquinone] 1 alpha subcomplex subunit 13 [K11353]
* 121126893: cytochrome P450 307a1 isoform X1 [K14939]
* 121122767: 6-phosphofructo-2-kinase/fructose-2, 6-bisphosphatase [K19028; EC 2.7.1.105, 3.1.3.46]
* 121125773: 6-phosphofructo-2-kinase/fructose-2, 6-bisphosphatase 1 [K19029; EC 2.7.1.105, 3.1.3.46]
* 121125940: 6-phosphofructo-2-kinase/fructose-2, 6-bisphosphatase 1 [K19029; EC 2.7.1.105, 3.1.3.46]
* 121118689: aromatic-L-amino-acid decarboxylase [K22329; EC 4.1.1.25]
* Tdc2 (121122148): aromatic-L-amino-acid decarboxylase [K22329; EC 4.1.1.25]
* 121123206: oxaloacetate tautomerase fahd2, mitochondrial [K29029; EC 5.3.2.2]

## Modules complete in this genome
* GABA (gamma-Aminobutyrate) shunt (M00027)
* C10-C20 isoprenoid biosynthesis, non-plant eukaryotes (M00367)
* Methionine degradation (M00035)
* Ubiquinone biosynthesis, eukaryotes, 4-hydroxybenzoate + polyprenyl-PP => ubiquinone (M00128)
* Pyrimidine degradation, uracil => beta-alanine, thymine => 3-aminoisobutanoate (M00046)
* Adenine ribonucleotide biosynthesis, IMP => ADP,ATP (M00049)
* Guanine ribonucleotide biosynthesis, IMP => GDP,GTP (M00050)
* Pyrimidine ribonucleotide biosynthesis, UMP => UDP/UTP,CDP/CTP (M00052)
* Inositol phosphate metabolism, PI=> PIP2 => Ins(1,4,5)P3 => Ins(1,3,4,5)P4 (M00130)
* Lysine degradation, lysine => saccharopine => acetoacetyl-CoA (M00032)
* Deoxyribonucleotide biosynthesis, ADP/GDP/CDP/UDP => dATP/dGTP/dCTP/dUTP (M00053)
* Leucine degradation, leucine => acetoacetate + acetyl-CoA (M00036)
* beta-Oxidation, acyl-CoA synthesis (M00086)
* C1-unit interconversion, eukaryotes (M00141)
* N-glycan precursor biosynthesis (M00055)
* Glycosaminoglycan biosynthesis, heparan sulfate backbone (M00059)
* Cysteine biosynthesis, homocysteine + serine => cysteine (M00338)
* Tryptophan metabolism, tryptophan => kynurenine => 2-aminomuconate (M00038)
* Catecholamine biosynthesis, tyrosine => dopamine => noradrenaline => adrenaline (M00042)
* Tyrosine degradation, tyrosine => homogentisate (M00044)
* Histidine degradation, histidine => N-formiminoglutamate => glutamate (M00045)
* NADH dehydrogenase (ubiquinone) Fe-S protein/flavoprotein complex, mitochondria (M00143)
* Succinate dehydrogenase (ubiquinone) (M00148)
* Citrate cycle, first carbon oxidation, oxaloacetate => 2-oxoglutarate (M00010)
* Citrate cycle, second carbon oxidation, 2-oxoglutarate => oxaloacetate (M00011)
* Glycolysis, core module involving three-carbon compounds (M00002)
* Gluconeogenesis, oxaloacetate => fructose-6P (M00003)
* Pentose phosphate pathway (Pentose phosphate cycle) (M00004)
* PRPP biosynthesis, ribose-5P => PRPP (M00005)
* Pentose phosphate pathway, oxidative phase, glucose-6P => ribulose-5P (M00006)
* Glycolysis (Embden-Meyerhof pathway), glucose => pyruvate (M00001)
* Glutathione biosynthesis, glutamate => glutathione (M00118)
* Fatty acid elongation in endoplasmic reticulum (M00415)
* Pentose phosphate pathway, non-oxidative phase, fructose-6P => ribose-5P (M00007)
* Citrate cycle (TCA cycle, Krebs cycle) (M00009)
* Proline biosynthesis, glutamate => proline (M00015)
* Coenzyme A biosynthesis, pantothenate => CoA (M00120)
* C5 isoprenoid biosynthesis, mevalonate pathway (M00095)
* Acylglycerol degradation (M00098)
* Sphingosine biosynthesis (M00099)
* Sphingosine degradation (M00100)
* Cytochrome bc1 complex respiratory unit (M00151)
* UDP-Glc biosynthesis, Glc => UDP-Glc (M00549)
* Betaine biosynthesis, choline => betaine (M00555)
* Glycine cleavage system (M00621)
* Galactose degradation, Leloir pathway, galactose => alpha-D-glucose-1P (M00632)
* UDP-Gal biosynthesis, Gal => UDP-Gal (M00554)
* N-glycosylation by oligosaccharyltransferase (M00072)
* N-glycan precursor trimming (M00073)
* Pyruvate oxidation, pyruvate => acetyl-CoA (M00307)
* Fatty acid elongation in mitochondria (M00085)
* beta-Oxidation (M00087)
* Triacylglycerol biosynthesis (M00089)
* Phosphatidylethanolamine (PE) biosynthesis, ethanolamine => PE (M00092)
* Ceramide biosynthesis (M00094)
* Glycogen degradation, glycogen => glucose-6P (M00855)
* Glycogen biosynthesis, glucose-1P => glycogen/starch (M00854)
* Molybdenum cofactor biosynthesis, GTP => molybdenum cofactor (M00880)
* UDP-GlcNAc biosynthesis, eukaryotes, Fru-6P => UDP-GlcNAc (M00892)
* Pyrimidine deoxyribonucleotide biosynthesis, UDP => dTTP (M00938)
* Proline degradation, proline => glutamate (M00970)
* Proline metabolism (M00972)
* Guanine ribonucleotide degradation, GMP => Urate (M00959)
* Adenine ribonucleotide degradation, AMP => Urate (M00958)
* Pyridoxal phosphate biosynthesis, R5P + glyceraldehyde-3P + glutamine => pyridoxal-P (M00916)
* GDP-L-Fuc biosynthesis, GDP-Man => GDP-L-Fuc (M01016)
* UDP-GlcNAc biosynthesis, GlcNAc => UDP-GlcNAc (M01003)
* GDP-Man biosynthesis, Man => GDP-Man (M01015)
* GDP-Man biosynthesis, Fru-6P => GDP-Man (M01000)

## Related pathways
* Glycolysis / Gluconeogenesis; Citrate cycle (TCA cycle); Pentose phosphate pathway; Pentose and glucuronate interconversions; Fructose and mannose metabolism; Galactose metabolism; Ascorbate and aldarate metabolism; Fatty acid biosynthesis; Fatty acid elongation; Fatty acid degradation; Steroid biosynthesis; Ubiquinone and other terpenoid-quinone biosynthesis; Oxidative phosphorylation; Arginine biosynthesis; Purine metabolism; Caffeine metabolism; Pyrimidine metabolism; Alanine, aspartate and glutamate metabolism; Glycine, serine and threonine metabolism; Cysteine and methionine metabolism; Valine, leucine and isoleucine degradation; Valine, leucine and isoleucine biosynthesis; Lysine degradation; Arginine and proline metabolism; Histidine metabolism; Tyrosine metabolism; Phenylalanine metabolism; Tryptophan metabolism; Phenylalanine, tyrosine and tryptophan biosynthesis; beta-Alanine metabolism; Taurine and hypotaurine metabolism; Phosphonate and phosphinate metabolism; Selenocompound metabolism; Glutathione metabolism; Starch and sucrose metabolism; N-Glycan biosynthesis; Other glycan degradation; Mucin type O-glycan biosynthesis; Various types of N-glycan biosynthesis; Other types of O-glycan biosynthesis; Mannose type O-glycan biosynthesis; Amino sugar and nucleotide sugar metabolism; Glycosaminoglycan degradation; Glycosaminoglycan biosynthesis - chondroitin sulfate / dermatan sulfate; Glycosaminoglycan biosynthesis - keratan sulfate; Glycosaminoglycan biosynthesis - heparan sulfate / heparin; Glycerolipid metabolism; Inositol phosphate metabolism; Glycosylphosphatidylinositol (GPI)-anchor biosynthesis; Glycerophospholipid metabolism; Ether lipid metabolism; Arachidonic acid metabolism; Linoleic acid metabolism; alpha-Linolenic acid metabolism; Sphingolipid metabolism; Glycosphingolipid biosynthesis - lacto and neolacto series; Glycosphingolipid biosynthesis - globo and isoglobo series; Glycosphingolipid biosynthesis - ganglio series; Pyruvate metabolism; Glyoxylate and dicarboxylate metabolism; Propanoate metabolism; Butanoate metabolism; One carbon pool by folate; Thiamine metabolism; Riboflavin metabolism; Vitamin B6 metabolism; Nicotinate and nicotinamide metabolism; Pantothenate and CoA biosynthesis; Biotin metabolism; Lipoic acid metabolism; Folate biosynthesis; Retinol metabolism; Porphyrin metabolism; Terpenoid backbone biosynthesis; Nitrogen metabolism; Sulfur metabolism; Metabolism of xenobiotics by cytochrome P450; Insect hormone biosynthesis; Drug metabolism - cytochrome P450; Drug metabolism - other enzymes; Biosynthesis of unsaturated fatty acids
